Glycerophospholipid metabolism in Bacteroidales nov ERR2221200 (part 2 of 2)
Subsystem of AGORA2 Bacteroidales nov ERR2221200, a genome-scale metabolic model of Bacteroidales nov ERR2221200, version 2.01. It holds 139 reactions and 19 genes.

73. isopentadecanoyl-phosphatidate cytidylyltransferase, EC 2.7.7.41
   CTP + proton + 1,2-diisopentadecanoyl-sn-glycerol 3-phosphate (13-methyl-tetradecanoyl, iso-C15) -> CDP-1,2-diisopentadecanoylglycerol (13-methyl-tetradecanoyl, iso-C15) + Diphosphate  (cytosol)
   Genes: ERR2221200.contigs.RAST.CDS.1942
   MetaNetX MNXR80504

74. isopentadecanoyl-CDPdiacylglycerol-serine O-phosphatidyltransferase, EC 2.7.8.8
   CDP-1,2-diisopentadecanoylglycerol (13-methyl-tetradecanoyl, iso-C15) + L-serine -> CMP + proton + Phosphatidylserine (13-methyl-tetradecanoyl, iso-C15)  (cytosol)
   Genes: ERR2221200.contigs.RAST.CDS.380
   MetaNetX MNXR28686

75. isopentadecanoyl-phosphatidylserine decarboxylase, EC 4.1.1.65
   proton + Phosphatidylserine (13-methyl-tetradecanoyl, iso-C15) -> Carbon dioxide + Phosphatidylethanolamine (13-methyl-tetradecanoyl, iso-C15)  (cytosol)
   Genes: ERR2221200.contigs.RAST.CDS.381
   MetaNetX MNXR28692

76. isohexadecanoyl-1-acylglycerol-3-phosphate O-acyltransferase, EC 2.3.1.51
   1-isohexadecanoyl-sn-glycerol 3-phosphate (14-methyl-pentadecanoyl, iso-C16) + fa6coa,Iso-C16:0 CoA Isohexadecanoyl-CoA -> Coenzyme A + proton + 1,2-diisohexadecanoyl-sn-glycerol 3-phosphate (14-methyl-pentadecanoyl, iso-C16)  (cytosol)
   Genes: ERR2221200.contigs.RAST.CDS.1651
   MetaNetX MNXR28676

77. isohexadecanoyl-phosphatidate cytidylyltransferase, EC 2.7.7.41
   CTP + proton + 1,2-diisohexadecanoyl-sn-glycerol 3-phosphate (14-methyl-pentadecanoyl, iso-C16) -> CDP-1,2-diisohexadecanoylglycerol (14-methyl-pentadecanoyl, iso-C16) + Diphosphate  (cytosol)
   Genes: ERR2221200.contigs.RAST.CDS.1942
   MetaNetX MNXR80506

78. isohexadecanoyl-CDPdiacylglycerol-serine O-phosphatidyltransferase, EC 2.7.8.8
   CDP-1,2-diisohexadecanoylglycerol (14-methyl-pentadecanoyl, iso-C16) + L-serine -> CMP + proton + Phosphatidylserine (14-methyl-pentadecanoyl, iso-C16)  (cytosol)
   Genes: ERR2221200.contigs.RAST.CDS.380
   MetaNetX MNXR28688

79. isohexadecanoyl-phosphatidylserine decarboxylase, EC 4.1.1.65
   proton + Phosphatidylserine (14-methyl-pentadecanoyl, iso-C16) -> Carbon dioxide + Phosphatidylethanolamine (14-methyl-pentadecanoyl, iso-C16)  (cytosol)
   Genes: ERR2221200.contigs.RAST.CDS.381
   MetaNetX MNXR28694

80. anteisopentadecanoyl-1-acylglycerol-3-phosphate O-acyltransferase, EC 2.3.1.51
   1-anteisopentadecanoyl-sn-glycerol 3-phosphate (12-methyl-tetradecanoyl, anteiso-C15) + fa4coa,Anteiso-C15:0 CoA Anteisopentadecanoyl-CoA -> Coenzyme A + proton + 1,2-dianteisopentadecanoyl-sn-glycerol 3-phosphate (12-methyl-tetradecanoyl, anteiso-C15)  (cytosol)
   Genes: ERR2221200.contigs.RAST.CDS.1651
   MetaNetX MNXR28675

81. anteisopentadecanoyl-phosphatidate cytidylyltransferase, EC 2.7.7.41
   CTP + proton + 1,2-dianteisopentadecanoyl-sn-glycerol 3-phosphate (12-methyl-tetradecanoyl, anteiso-C15) -> CDP-1,2-dianteisopentadecanoylglycerol (12-methyl-tetradecanoyl, anteiso-C15) + Diphosphate  (cytosol)
   Genes: ERR2221200.contigs.RAST.CDS.1942
   MetaNetX MNXR80505

82. anteisopentadecanoyl-CDPdiacylglycerol-serine O-phosphatidyltransferase, EC 2.7.8.8
   CDP-1,2-dianteisopentadecanoylglycerol (12-methyl-tetradecanoyl, anteiso-C15) + L-serine -> CMP + proton + Phosphatidylserine (12-methyl-tetradecanoyl, anteiso-C15)  (cytosol)
   Genes: ERR2221200.contigs.RAST.CDS.380
   MetaNetX MNXR28687

83. anteisopentadecanoyl-phosphatidylserine decarboxylase, EC 4.1.1.65
   proton + Phosphatidylserine (12-methyl-tetradecanoyl, anteiso-C15) -> Carbon dioxide + Phosphatidylethanolamine (12-methyl-tetradecanoyl, anteiso-C15)  (cytosol)
   Genes: ERR2221200.contigs.RAST.CDS.381
   MetaNetX MNXR28693

84. 1-tetradec-7-enoyl-sn-glycerol 3-phosphate O-acyltransferase (n-C14:1), EC 2.3.1.51
   1-tetradec-7-enoyl-sn-glycerol 3-phosphate + cis-tetradec-7-enoyl-[acyl-carrier protein] (n-C14:1) -> acyl carrier protein + 1,2-ditetradec-7-enoyl-sn-glycerol 3-phosphate  (cytosol)
   Genes: ERR2221200.contigs.RAST.CDS.1651
   MetaNetX MNXR68313

85. CDP-diacylglycerol synthetase (n-C14:1), EC 2.7.7.41
   CTP + proton + 1,2-ditetradec-7-enoyl-sn-glycerol 3-phosphate -> CDP-1,2-ditetradec-7-enoylglycerol + Diphosphate  (cytosol)
   Genes: ERR2221200.contigs.RAST.CDS.1942
   MetaNetX MNXR68649

86. Phosphatidylserine syntase (n-C14:1), EC 2.7.8.8
   CDP-1,2-ditetradec-7-enoylglycerol + L-serine -> CMP + proton + phosphatidylserine (ditetradec-7-enoyl, n-C14:1)  (cytosol)
   Genes: ERR2221200.contigs.RAST.CDS.380
   MetaNetX MNXR69814

87. Phosphatidylserine decarboxylase (n-C14:1), EC 4.1.1.65
   proton + phosphatidylserine (ditetradec-7-enoyl, n-C14:1) -> Carbon dioxide + phosphatidylethanolamine (ditetradec-7-enoyl, n-C14:1)  (cytosol)
   Genes: ERR2221200.contigs.RAST.CDS.381
   MetaNetX MNXR94266

88. 1-hexadecanoyl-sn-glycerol 3-phosphate O-acyltransferase (n-C16:0), EC 2.3.1.51
   1-hexadecanoyl-sn-glycerol 3-phosphate + Palmitoyl-ACP (n-C16:0ACP) -> acyl carrier protein + 1,2-dihexadecanoyl-sn-glycerol 3-phosphate  (cytosol)
   Genes: ERR2221200.contigs.RAST.CDS.1651
   MetaNetX MNXR81583

89. 1-hexadec-7-enoyl-sn-glycerol 3-phosphate O-acyltransferase (n-C16:1), EC 2.3.1.51
   1-hexadec-9-enoyl-sn-glycerol 3-phosphate + cis-hexadec-9-enoyl-[acyl-carrier protein] (n-C16:1) -> acyl carrier protein + 1,2-dihexadec-9-enoyl-sn-glycerol 3-phosphate  (cytosol)
   Genes: ERR2221200.contigs.RAST.CDS.1651
   MetaNetX MNXR81585

90. CDP-diacylglycerol synthetase (n-C16:1), EC 2.7.7.41
   CTP + proton + 1,2-dihexadec-9-enoyl-sn-glycerol 3-phosphate -> CDP-1,2-dihexadec-9-enoylglycerol + Diphosphate  (cytosol)
   Genes: ERR2221200.contigs.RAST.CDS.1942
   MetaNetX MNXR68652

91. Phosphatidylserine syntase (n-C16:1), EC 2.7.8.8
   CDP-1,2-dihexadec-9-enoylglycerol + L-serine -> CMP + proton + phosphatidylserine (dihexadec-9-enoyl, n-C16:1)  (cytosol)
   Genes: ERR2221200.contigs.RAST.CDS.380
   MetaNetX MNXR69816

92. Phosphatidylserine decarboxylase (n-C16:1), EC 4.1.1.65
   proton + phosphatidylserine (dihexadec-9-enoyl, n-C16:1) -> Carbon dioxide + phosphatidylethanolamine (dihexadec-9enoyl, n-C16:1)  (cytosol)
   Genes: ERR2221200.contigs.RAST.CDS.381
   MetaNetX MNXR84036

93. 1-octadec-7-enoyl-sn-glycerol 3-phosphate O-acyltransferase (n-C18:1), EC 2.3.1.51
   1-octadec-11-enoyl-sn-glycerol 3-phosphate + cis-octadec-11-enoyl-[acyl-carrier protein] (n-C18:1) -> acyl carrier protein + 1,2-dioctadec-11-enoyl-sn-glycerol 3-phosphate  (cytosol)
   Genes: ERR2221200.contigs.RAST.CDS.1651
   MetaNetX MNXR81588

94. CDP-diacylglycerol synthetase (n-C18:1), EC 2.7.7.41
   CTP + proton + 1,2-dioctadec-11-enoyl-sn-glycerol 3-phosphate -> CDP-1,2-dioctadec-11-enoylglycerol + Diphosphate  (cytosol)
   Genes: ERR2221200.contigs.RAST.CDS.1942
   MetaNetX MNXR68654

95. Phosphatidylserine syntase (n-C18:1), EC 2.7.8.8
   CDP-1,2-dioctadec-11-enoylglycerol + L-serine -> CMP + proton + phosphatidylserine (dioctadec-11-enoyl, n-C18:1)  (cytosol)
   Genes: ERR2221200.contigs.RAST.CDS.380
   MetaNetX MNXR69818

96. Phosphatidylserine decarboxylase (n-C18:1), EC 4.1.1.65
   proton + phosphatidylserine (dioctadec-11-enoyl, n-C18:1) -> Carbon dioxide + phosphatidylethanolamine (dioctadec-11-enoyl, n-C18:1)  (cytosol)
   Genes: ERR2221200.contigs.RAST.CDS.381
   MetaNetX MNXR69807

97. Glycerophosphodiester Phosphodiesterase (Glycerophosphocholine), EC 3.1.4.2, 3.1.4.46
   sn-Glycero-3-phosphocholine + Water -> Choline + Glycerol 3-phosphate + proton  (cytosol)
   Genes: ERR2221200.contigs.RAST.CDS.774 or ERR2221200.contigs.RAST.CDS.497 or ERR2221200.contigs.RAST.CDS.1517 or ERR2221200.contigs.RAST.CDS.2632 or ERR2221200.contigs.RAST.CDS.531 or ERR2221200.contigs.RAST.CDS.2645
   Rhea 16064; KEGG R01030; MetaNetX MNXR100410

98. Lysophospholipase L1 (2-acylglycerophosphotidate, n-C14:0), EC 3.1.1.5
   1-tetradecanoyl-sn-glycerol 3-phosphate + Water -> Glycerol 3-phosphate + proton + tetradecanoate (n-C14:0)  (cytosol)
   Genes: ERR2221200.contigs.RAST.CDS.985
   MetaNetX MNXR3270

99. Lysophospholipase L1 (2-acylglycerophosphotidate, n-C14:1), EC 3.1.1.5
   1-tetradec-7-enoyl-sn-glycerol 3-phosphate + Water -> Glycerol 3-phosphate + proton + tetradecenoate (n-C14:1)  (cytosol)
   Genes: ERR2221200.contigs.RAST.CDS.985
   MetaNetX MNXR69333

100. Lysophospholipase L1 (2-acylglycerophosphotidate, n-C16:0), EC 3.1.1.5
   1-hexadecanoyl-sn-glycerol 3-phosphate + Water -> Glycerol 3-phosphate + proton + Hexadecanoate (n-C16:0)  (cytosol)
   Genes: ERR2221200.contigs.RAST.CDS.985
   MetaNetX MNXR69334

101. Lysophospholipase L1 (2-acylglycerophosphotidate, n-C16:1), EC 3.1.1.5
   1-hexadec-9-enoyl-sn-glycerol 3-phosphate + Water -> Glycerol 3-phosphate + proton + Hexadecenoate (n-C16:1)  (cytosol)
   Genes: ERR2221200.contigs.RAST.CDS.985
   MetaNetX MNXR80380

102. Lysophospholipase L1 (2-acylglycerophosphotidate, n-C18:1), EC 3.1.1.5
   1-octadec-11-enoyl-sn-glycerol 3-phosphate + Water -> Glycerol 3-phosphate + proton + octadecenoate (n-C18:1)  (cytosol)
   Genes: ERR2221200.contigs.RAST.CDS.985
   MetaNetX MNXR69337

103. Lysophospholipase L1 (2-acylglycerophosphoethanolamine, n-C12:0), EC 3.1.1.5
   1-Acyl-sn-glycero-3-phosphoethanolamine (n-C12:0) + Water -> laurate + sn-Glycero-3-phosphoethanolamine + proton  (cytosol)
   Genes: ERR2221200.contigs.RAST.CDS.985
   MetaNetX MNXR94194

104. Glycerophosphodiester phosphodiesterase (Glycerophosphoethanolamine), EC 3.1.4.46
   sn-Glycero-3-phosphoethanolamine + Water -> Ethanolamine + Glycerol 3-phosphate + proton  (cytosol)
   Genes: ERR2221200.contigs.RAST.CDS.2632 or ERR2221200.contigs.RAST.CDS.531 or ERR2221200.contigs.RAST.CDS.2645 or ERR2221200.contigs.RAST.CDS.774 or ERR2221200.contigs.RAST.CDS.497 or ERR2221200.contigs.RAST.CDS.1517
   MetaNetX MNXR2803

105. Lysophospholipase L1 (2-acylglycerophosphoethanolamine, n-C14:0), EC 3.1.1.5
   1-Acyl-sn-glycero-3-phosphoethanolamine (n-C14:0) + Water -> sn-Glycero-3-phosphoethanolamine + proton + tetradecanoate (n-C14:0)  (cytosol)
   Genes: ERR2221200.contigs.RAST.CDS.985
   MetaNetX MNXR3277

106. Lysophospholipase L1 (2-acylglycerophosphoethanolamine, n-C14:1), EC 3.1.1.5
   1-Acyl-sn-glycero-3-phosphoethanolamine (n-C14:1) + Water -> sn-Glycero-3-phosphoethanolamine + proton + tetradecenoate (n-C14:1)  (cytosol)
   Genes: ERR2221200.contigs.RAST.CDS.985
   MetaNetX MNXR94195

107. Lysophospholipase L1 (2-acylglycerophosphoethanolamine, n-C16:0), EC 3.1.1.5
   1-Acyl-sn-glycero-3-phosphoethanolamine (n-C16:0) + Water -> sn-Glycero-3-phosphoethanolamine + proton + Hexadecanoate (n-C16:0)  (cytosol)
   Genes: ERR2221200.contigs.RAST.CDS.985
   MetaNetX MNXR3279

108. Lysophospholipase L1 (2-acylglycerophosphoethanolamine, n-C16:1), EC 3.1.1.5
   1-Acyl-sn-glycero-3-phosphoethanolamine (n-C16:1) + Water -> sn-Glycero-3-phosphoethanolamine + proton + Hexadecenoate (n-C16:1)  (cytosol)
   Genes: ERR2221200.contigs.RAST.CDS.985
   MetaNetX MNXR94196

109. Lysophospholipase L1 (2-acylglycerophosphoethanolamine, n-C18:0), EC 3.1.1.5
   1-Acyl-sn-glycero-3-phosphoethanolamine (n-C18:0) + Water -> sn-Glycero-3-phosphoethanolamine + proton + octadecanoate (n-C18:0)  (cytosol)
   Genes: ERR2221200.contigs.RAST.CDS.985
   MetaNetX MNXR80382

110. Lysophospholipase L1 (2-acylglycerophosphoethanolamine, n-C18:1), EC 3.1.1.5
   1-Acyl-sn-glycero-3-phosphoethanolamine (n-C18:1) + Water -> sn-Glycero-3-phosphoethanolamine + proton + octadecenoate (n-C18:1)  (cytosol)
   Genes: ERR2221200.contigs.RAST.CDS.985
   MetaNetX MNXR80383

111. Lysophospholipase L1 (2-acylglycerophosphoglycerol, n-C12:0), EC 3.1.1.5
   1-Acyl-sn-glycero-3-phosphoglycerol (n-C12:0) + Water -> laurate + Glycerophosphoglycerol + proton  (cytosol)
   Genes: ERR2221200.contigs.RAST.CDS.985
   MetaNetX MNXR94197

112. Glycerophosphodiester phosphodiesterase (Glycerophosphoglycerol), EC 3.1.4.46
   Glycerophosphoglycerol + Water -> Glycerol 3-phosphate + Glycerol + proton  (cytosol)
   Genes: ERR2221200.contigs.RAST.CDS.774 or ERR2221200.contigs.RAST.CDS.1517 or ERR2221200.contigs.RAST.CDS.497 or ERR2221200.contigs.RAST.CDS.2632 or ERR2221200.contigs.RAST.CDS.2645 or ERR2221200.contigs.RAST.CDS.531
   MetaNetX MNXR69183

113. Lysophospholipase L1 (2-acylglycerophosphoglycerol, n-C14:0), EC 3.1.1.5
   1-Acyl-sn-glycero-3-phosphoglycerol (n-C14:0) + Water -> Glycerophosphoglycerol + proton + tetradecanoate (n-C14:0)  (cytosol)
   Genes: ERR2221200.contigs.RAST.CDS.985
   MetaNetX MNXR94198

114. Lysophospholipase L1 (2-acylglycerophosphoglycerol, n-C14:1), EC 3.1.1.5
   1-Acyl-sn-glycero-3-phosphoglycerol (n-C14:1) + Water -> Glycerophosphoglycerol + proton + tetradecenoate (n-C14:1)  (cytosol)
   Genes: ERR2221200.contigs.RAST.CDS.985
   MetaNetX MNXR94199

115. Lysophospholipase L1 (2-acylglycerophosphoglycerol, n-C16:0), EC 3.1.1.5
   1-Acyl-sn-glycero-3-phosphoglycerol (n-C16:0) + Water -> Glycerophosphoglycerol + proton + Hexadecanoate (n-C16:0)  (cytosol)
   Genes: ERR2221200.contigs.RAST.CDS.985
   MetaNetX MNXR94200

116. Lysophospholipase L1 (2-acylglycerophosphoglycerol, n-C16:1), EC 3.1.1.5
   1-Acyl-sn-glycero-3-phosphoglycerol (n-C16:1) + Water -> Glycerophosphoglycerol + proton + Hexadecenoate (n-C16:1)  (cytosol)
   Genes: ERR2221200.contigs.RAST.CDS.985
   MetaNetX MNXR94201

117. Lysophospholipase L1 (2-acylglycerophosphoglycerol, n-C18:0), EC 3.1.1.5
   1-Acyl-sn-glycero-3-phosphoglycerol (n-C18:0) + Water -> Glycerophosphoglycerol + proton + octadecanoate (n-C18:0)  (cytosol)
   Genes: ERR2221200.contigs.RAST.CDS.985
   MetaNetX MNXR94202

118. Lysophospholipase L1 (2-acylglycerophosphoglycerol, n-C18:1), EC 3.1.1.5
   1-Acyl-sn-glycero-3-phosphoglycerol (n-C18:1) + Water -> Glycerophosphoglycerol + proton + octadecenoate (n-C18:1)  (cytosol)
   Genes: ERR2221200.contigs.RAST.CDS.985
   MetaNetX MNXR69346

119. Lysophospholipase L2 (2-acylglycerophosphotidate, n-C12:0), EC 3.1.1.5
   2-dodecanoyl-sn-glycerol 3-phosphate + Water -> laurate + Glycerol 3-phosphate + 2 proton  (cytosol)
   Genes: ERR2221200.contigs.RAST.CDS.985
   MetaNetX MNXR69347

120. Lysophospholipase L2 (2-acylglycerophosphotidate, n-C14:0), EC 3.1.1.5
   2-tetradecanoyl-sn-glycerol 3-phosphate + Water -> Glycerol 3-phosphate + 2 proton + tetradecanoate (n-C14:0)  (cytosol)
   Genes: ERR2221200.contigs.RAST.CDS.985
   MetaNetX MNXR69348

121. Lysophospholipase L2 (2-acylglycerophosphotidate, n-C14:1), EC 3.1.1.5
   2-tetradec-7-enoyl-sn-glycerol 3-phosphate + Water -> Glycerol 3-phosphate + 2 proton + tetradecenoate (n-C14:1)  (cytosol)
   Genes: ERR2221200.contigs.RAST.CDS.985
   MetaNetX MNXR69349

122. Lysophospholipase L2 (2-acylglycerophosphotidate, n-C16:0), EC 3.1.1.5
   2-hexadecanoyl-sn-glycerol 3-phosphate + Water -> Glycerol 3-phosphate + 2 proton + Hexadecanoate (n-C16:0)  (cytosol)
   Genes: ERR2221200.contigs.RAST.CDS.985
   MetaNetX MNXR83224

123. Lysophospholipase L2 (2-acylglycerophosphotidate, n-C16:1), EC 3.1.1.5
   2-hexadec-9-enoyl-sn-glycerol 3-phosphate + Water -> Glycerol 3-phosphate + 2 proton + Hexadecenoate (n-C16:1)  (cytosol)
   Genes: ERR2221200.contigs.RAST.CDS.985
   MetaNetX MNXR80385

124. Lysophospholipase L2 (2-acylglycerophosphotidate, n-C18:0), EC 3.1.1.5
   2-octadecanoyl-sn-glycerol 3-phosphate + Water -> Glycerol 3-phosphate + 2 proton + octadecanoate (n-C18:0)  (cytosol)
   Genes: ERR2221200.contigs.RAST.CDS.985
   MetaNetX MNXR83225

125. Lysophospholipase L2 (2-acylglycerophosphotidate, n-C18:1), EC 3.1.1.5
   2-octadec-11-enoyl-sn-glycerol 3-phosphate + Water -> Glycerol 3-phosphate + 2 proton + octadecenoate (n-C18:1)  (cytosol)
   Genes: ERR2221200.contigs.RAST.CDS.985
   MetaNetX MNXR69352

126. Lysophospholipase L2 (2-acylglycerophosphoethanolamine, n-C12:0), EC 3.1.1.5
   2-Acyl-sn-glycero-3-phosphoethanolamine (n-C12:0) + Water -> laurate + sn-Glycero-3-phosphoethanolamine + proton  (cytosol)
   Genes: ERR2221200.contigs.RAST.CDS.985
   MetaNetX MNXR94217

127. Lysophospholipase L2 (2-acylglycerophosphoethanolamine, n-C14:0), EC 3.1.1.5
   2-Acyl-sn-glycero-3-phosphoethanolamine (n-C14:0) + Water -> sn-Glycero-3-phosphoethanolamine + proton + tetradecanoate (n-C14:0)  (cytosol)
   Genes: ERR2221200.contigs.RAST.CDS.985
   MetaNetX MNXR3312

128. Lysophospholipase L2 (2-acylglycerophosphoethanolamine, n-C14:1), EC 3.1.1.5
   2-Acyl-sn-glycero-3-phosphoethanolamine (n-C14:1) + Water -> sn-Glycero-3-phosphoethanolamine + proton + tetradecenoate (n-C14:1)  (cytosol)
   Genes: ERR2221200.contigs.RAST.CDS.985
   MetaNetX MNXR94218

129. Lysophospholipase L2 (2-acylglycerophosphoethanolamine, n-C16:0), EC 3.1.1.5
   2-Acyl-sn-glycero-3-phosphoethanolamine (n-C16:0) + Water -> sn-Glycero-3-phosphoethanolamine + proton + Hexadecanoate (n-C16:0)  (cytosol)
   Genes: ERR2221200.contigs.RAST.CDS.985
   MetaNetX MNXR69370

130. Lysophospholipase L2 (2-acylglycerophosphoethanolamine, n-C16:1), EC 3.1.1.5
   2-Acyl-sn-glycero-3-phosphoethanolamine (n-C16:1) + Water -> sn-Glycero-3-phosphoethanolamine + proton + Hexadecenoate (n-C16:1)  (cytosol)
   Genes: ERR2221200.contigs.RAST.CDS.985
   MetaNetX MNXR94219

131. Lysophospholipase L2 (2-acylglycerophosphoethanolamine, n-C18:0), EC 3.1.1.5
   2-Acyl-sn-glycero-3-phosphoethanolamine (n-C18:0) + Water -> sn-Glycero-3-phosphoethanolamine + proton + octadecanoate (n-C18:0)  (cytosol)
   Genes: ERR2221200.contigs.RAST.CDS.985
   MetaNetX MNXR69371

132. Lysophospholipase L2 (2-acylglycerophosphoethanolamine, n-C18:1), EC 3.1.1.5
   2-Acyl-sn-glycero-3-phosphoethanolamine (n-C18:1) + Water -> sn-Glycero-3-phosphoethanolamine + proton + octadecenoate (n-C18:1)  (cytosol)
   Genes: ERR2221200.contigs.RAST.CDS.985
   MetaNetX MNXR94220

133. Lysophospholipase L2 (2-acylglycerophosphoglycerol, n-C12:0), EC 3.1.1.5
   2-Acyl-sn-glycero-3-phosphoglycerol (n-C12:0) + Water -> laurate + Glycerophosphoglycerol + proton  (cytosol)
   Genes: ERR2221200.contigs.RAST.CDS.985
   MetaNetX MNXR94221

134. Lysophospholipase L2 (2-acylglycerophosphoglycerol, n-C14:0), EC 3.1.1.5
   2-Acyl-sn-glycero-3-phosphoglycerol (n-C14:0) + Water -> Glycerophosphoglycerol + proton + tetradecanoate (n-C14:0)  (cytosol)
   Genes: ERR2221200.contigs.RAST.CDS.985
   MetaNetX MNXR94222

135. Lysophospholipase L2 (2-acylglycerophosphoglycerol, n-C14:1), EC 3.1.1.5
   2-Acyl-sn-glycero-3-phosphoglycerol (n-C14:1) + Water -> Glycerophosphoglycerol + proton + tetradecenoate (n-C14:1)  (cytosol)
   Genes: ERR2221200.contigs.RAST.CDS.985
   MetaNetX MNXR94223

136. Lysophospholipase L2 (2-acylglycerophosphoglycerol, n-C16:0), EC 3.1.1.5
   2-Acyl-sn-glycero-3-phosphoglycerol (n-C16:0) + Water -> Glycerophosphoglycerol + proton + Hexadecanoate (n-C16:0)  (cytosol)
   Genes: ERR2221200.contigs.RAST.CDS.985
   MetaNetX MNXR94224

137. Lysophospholipase L2 (2-acylglycerophosphoglycerol, n-C16:1), EC 3.1.1.5
   2-Acyl-sn-glycero-3-phosphoglycerol (n-C16:1) + Water -> Glycerophosphoglycerol + proton + Hexadecenoate (n-C16:1)  (cytosol)
   Genes: ERR2221200.contigs.RAST.CDS.985
   MetaNetX MNXR94225

138. Lysophospholipase L2 (2-acylglycerophosphoglycerol, n-C18:0), EC 3.1.1.5
   2-Acyl-sn-glycero-3-phosphoglycerol (n-C18:0) + Water -> Glycerophosphoglycerol + proton + octadecanoate (n-C18:0)  (cytosol)
   Genes: ERR2221200.contigs.RAST.CDS.985
   MetaNetX MNXR94226

139. Lysophospholipase L2 (2-acylglycerophosphoglycerol, n-C18:1), EC 3.1.1.5
   2-Acyl-sn-glycero-3-phosphoglycerol (n-C18:1) + Water -> Glycerophosphoglycerol + proton + octadecenoate (n-C18:1)  (cytosol)
   Genes: ERR2221200.contigs.RAST.CDS.985
   MetaNetX MNXR94227